One subsystem of 2702.465 (emmamglass/bacterialvaginosis_interactions), a genome-scale metabolic model of Gardnerella vaginalis: 33 reactions and 2 genes.
The model file names no subsystems; reactions are grouped by the subsystem or pathway that their identifiers have in BiGG, VMH, KEGG or MetaCyc, so a group may be only a fragment of its pathway.
Identifiers like gva:HMPREF0424_1197 are KEGG genes, often of other species, which seem to stand in for this genome's matching genes.

1. 3-Oxo-Dodecanoyl-[Acyl-Carrier Protein] Reductase, EC 1.1.1.100, 2.3.1.85, 2.3.1.86
   D-3-Hydroxydodecanoyl-[acp] + NADP ⇌ 3-oxododecanoyl-acp + NADPH  (cytosol)
   Genes: gva:HMPREF0424_1197

2. 3-oxo-dodecanoyl-[acyl-carrier protein] synthase, EC 2.3.1.179, 2.3.1.180, 2.3.1.41
   Decanoyl-ACP + Malonyl-acyl-carrierprotein- ⇌ CO2 + 3-oxododecanoyl-acp + ACP  (cytosol)
   Genes: gva:HMPREF0424_1197

3. 3-oxoacyl-[acyl-carrier-protein] synthase, EC 2.3.1.179, 2.3.1.180, 2.3.1.41
   Myristoyl-ACP + Malonyl-acyl-carrierprotein- ⇌ 3-oxohexadecanoyl-acp + ACP + CO2  (cytosol)
   Genes: gva:HMPREF0424_1197

4. (3R)-3-Hydroxypalmitoyl-[acyl-carrier-protein]:NADP+ oxidoreductase, EC 1.1.1.100, 2.3.1.85, 2.3.1.86
   R-3-hydroxypalmitoyl-acyl-carrierprotein- + NADP + 2 H+ ⇌ NADPH + 3-oxohexadecanoyl-acp  (cytosol)
   Genes: gva:HMPREF0424_1197

5. Acetoacetyl-[Acyl-Carrier Protein] Synthase, EC 2.3.1.179, 2.3.1.180, 2.3.1.41
   Acetyl-ACP + Malonyl-acyl-carrierprotein- ⇌ Acetoacetyl-ACP + CO2 + ACP  (cytosol)
   Genes: gva:HMPREF0424_1197

6. (3R)-3-Hydroxybutanoyl-[acyl-carrier protein]:NADP+ oxidoreductase, EC 1.1.1.100, 2.3.1.85, 2.3.1.86
   (R)-3-Hydroxybutanoyl-[acyl-carrier protein] + NADP ⇌ NADPH + Acetoacetyl-ACP  (cytosol)
   Genes: gva:HMPREF0424_1197

7. 3-Oxoacyl-[Acyl-Carrier-Protein] Synthase Homolog, EC 2.3.1.-, 2.3.1.179, 2.3.1.41
   hexadecanoyl-acp + H+ + Malonyl-acyl-carrierprotein- ⇌ 3-Oxostearoyl-[acp] + CO2 + ACP  (cytosol)
   Genes: gva:HMPREF0424_1197

8. Beta-Ketoacyl-Acp Synthetase, EC 2.3.1.179, 2.3.1.180, 2.3.1.41
   Dodecanoyl-ACP + Malonyl-acyl-carrierprotein- ⇌ CO2 + 3-oxotetradecanoyl-acp + ACP  (cytosol)
   Genes: gva:HMPREF0424_1197

9. 3-Oxo-Meristoyl-[Acyl-Carrier Protein] Reductase, EC 1.1.1.100, 2.3.1.85, 2.3.1.86
   HMA + NADP ⇌ 3-oxotetradecanoyl-acp + NADPH  (cytosol)
   Genes: gva:HMPREF0424_1197

10. FabD, EC 2.3.1.39, 2.3.1.85, 2.3.1.86
   Malonyl-CoA + H+ + ACP ⇌ CoA + Malonyl-acyl-carrierprotein-  (cytosol)
   Genes: gva:HMPREF0424_1197

11. 3-oxo-decanoyl-[acyl-carrier protein] synthase, EC 2.3.1.179, 2.3.1.180, 2.3.1.41
   Octanoyl-ACP + Malonyl-acyl-carrierprotein- ⇌ 3-oxodecanoyl-acp + CO2 + ACP  (cytosol)
   Genes: gva:HMPREF0424_1197

12. (3R)-3-Hydroxydecanoyl-[acyl-carrier-protein]:NADP+ oxidoreductase, EC 1.1.1.100, 2.3.1.85, 2.3.1.86
   (R)-3-Hydroxydecanoyl-[acyl-carrier protein] + NADP ⇌ NADPH + H+ + 3-oxodecanoyl-acp  (cytosol)
   Genes: gva:HMPREF0424_1197

13. 3-oxoacyl-[acyl-carrier-protein] synthase III, beta-ketoacyl-ACP synthase III / 3-ketoacyl-acyl carrier protein synthase III (KAS III), EC 2.3.1.179, 2.3.1.180, 2.3.1.38
   Acetyl-CoA + ACP ⇌ CoA + Acetyl-ACP  (cytosol)
   Genes: gva:HMPREF0424_1197

14. 3-oxo-hexanoyl-[acyl-carrier protein] synthase, EC 2.3.1.179, 2.3.1.180, 2.3.1.41
   Butyryl-ACP + Malonyl-acyl-carrierprotein- ⇌ 3-Oxohexanoyl-[acp] + CO2 + ACP  (cytosol)
   Genes: gva:HMPREF0424_1197

15. 3-Hydroxyhexanoyl-[Acyl-Carrier Protein] Reductase, EC 1.1.1.100, 2.3.1.85, 2.3.1.86
   NADP + D-3-Hydroxyhexanoyl-[acp] ⇌ NADPH + 3-Oxohexanoyl-[acp]  (cytosol)
   Genes: gva:HMPREF0424_1197

16. 3-oxo-octanoyl-[acyl-carrier protein] synthase, EC 2.3.1.179, 2.3.1.180, 2.3.1.41
   H+ + Hexanoyl-ACP + Malonyl-acyl-carrierprotein- ⇌ CO2 + 3-oxooctanoyl-acp + ACP  (cytosol)
   Genes: gva:HMPREF0424_1197

17. (3R)-3-Hydroxyoctanoyl-[acyl-carrier-protein]:NADP+ oxidoreductase, EC 1.1.1.100, 2.3.1.85, 2.3.1.86
   (R)-3-Hydroxyoctanoyl-[acyl-carrier protein] + NADP ⇌ 3-oxooctanoyl-acp + NADPH + H+  (cytosol)
   Genes: gva:HMPREF0424_1197

18. Oleoyl-[acyl-carrier-protein] hydrolase, EC 2.3.1.85, 3.1.2.14
   H2O + hexadecanoyl-acp ⇌ Palmitate + ACP  (cytosol)

19. Trans Dodec-2-Enoyl-[Acp] Reductase, EC 1.3.1.9, 2.3.1.86
   Dodecanoyl-ACP + NAD ⇌ (2E)-Dodecenoyl-[acp] + NADH + 2 H+  (cytosol)
   Genes: gva:HMPREF0424_1197

20. Fatty-Acid Synthase, EC 2.3.1.85, 2.3.1.86, 4.2.1.58
   D-3-Hydroxydodecanoyl-[acp] ⇌ H2O + (2E)-Dodecenoyl-[acp]  (cytosol)
   Genes: gva:HMPREF0424_1197

21. 2enoyl-acp reductase (c10:0), EC 1.3.1.9, 2.3.1.86
   Decanoyl-ACP + NAD ⇌ (2E)-Decenoyl-[acp] + NADH + 2 H+  (cytosol)
   Genes: gva:HMPREF0424_1197

22. Fatty-Acid Synthase, EC 2.3.1.85, 2.3.1.86, 4.2.1.58
   (R)-3-Hydroxydecanoyl-[acyl-carrier protein] ⇌ H2O + H+ + (2E)-Decenoyl-[acp]  (cytosol)
   Genes: gva:HMPREF0424_1197

23. Fatty-Acid Synthase, EC 2.3.1.85, 2.3.1.86, 4.2.1.58
   (R)-3-Hydroxyoctanoyl-[acyl-carrier protein] ⇌ (2E)-Octenoyl-[acp] + H2O  (cytosol)
   Genes: gva:HMPREF0424_1197

24. Trans Oct-2-Enoyl-[Acp] Reductase, EC 1.3.1.9, 2.3.1.86
   Octanoyl-ACP + NAD ⇌ NADH + H+ + (2E)-Octenoyl-[acp]  (cytosol)
   Genes: gva:HMPREF0424_1197

25. Fatty-Acid Synthase, EC 2.3.1.85, 2.3.1.86, 4.2.1.59
   HMA ⇌ (2E)-Tetradecenoyl-[acp] + H2O  (cytosol)
   Genes: gva:HMPREF0424_1197

26. C-acyltransferase(decarboxylating, oxoacyl- and enoyl-reducing), EC 1.3.1.9, 2.3.1.86
   NAD + Myristoyl-ACP ⇌ NADH + 2 H+ + (2E)-Tetradecenoyl-[acp]  (cytosol)
   Genes: gva:HMPREF0424_1197

27. 2enoyl-acp reductase (c16:0), EC 1.3.1.9, 2.3.1.86
   NAD + hexadecanoyl-acp ⇌ (2E)-Hexadecenoyl-[acp] + NADH + H+  (cytosol)
   Genes: gva:HMPREF0424_1197

28. Fatty-Acid Synthase, EC 2.3.1.85, 2.3.1.86, 4.2.1.61
   2 H+ + R-3-hydroxypalmitoyl-acyl-carrierprotein- ⇌ H2O + (2E)-Hexadecenoyl-[acp]  (cytosol)
   Genes: gva:HMPREF0424_1197

29. Trans Hex-2-Enoyl-[Acp]-Reductase, EC 1.3.1.9, 2.3.1.86
   Hexanoyl-ACP + NAD ⇌ (2E)-Hexenoyl-[acp] + NADH + H+  (cytosol)
   Genes: gva:HMPREF0424_1197

30. Fatty-Acid Synthase, EC 2.3.1.85, 2.3.1.86, 4.2.1.58
   D-3-Hydroxyhexanoyl-[acp] ⇌ H2O + (2E)-Hexenoyl-[acp]  (cytosol)
   Genes: gva:HMPREF0424_1197

31. 2enoyl-acp reductase (c4:0), EC 1.3.1.9, 2.3.1.86
   Butyryl-ACP + NAD ⇌ But-2-enoyl-[acyl-carrier protein] + NADH + 2 H+  (cytosol)
   Genes: gva:HMPREF0424_1197

32. Crotonoyl-[Acyl-Carrier-Protein] Hydratase, EC 4.2.1.58
   (R)-3-Hydroxybutanoyl-[acyl-carrier protein] ⇌ H2O + But-2-enoyl-[acyl-carrier protein]  (cytosol)
   Genes: gva:HMPREF0424_1197

33. ACCOACr, EC 6.4.1.2
   ATP + Acetyl-CoA + H2CO3 → ADP + Phosphate + H+ + Malonyl-CoA  (cytosol)
   Genes: gva:HMPREF0424_1199

Subsystem: Fatty acid biosynthesis